EMBL GEMs Leminorella grimontii ATCC 33999 DSM 5078: Lipopolysaccharide Biosynthesis / Recycling
Organism: Leminorella grimontii ATCC 33999 DSM 5078
53 reactions and 43 genes.
The model file names no subsystems; reactions are grouped by the subsystem or pathway that their identifiers have in BiGG, VMH, KEGG or MetaCyc, so a group may be only a fragment of its pathway.

reaction | equation | compartment | EC | gene rule | PMID
ECAtpp: Enterobacterial common antigen transferase (flippase, cytoplasm to periplasm) | Undecaprenyl-diphospho N-acetylglucosamine-N-acetylmannosaminuronate-N-acetamido-4,6-dideoxy-D-galactose [cytosol] => Undecaprenyl-diphospho N-acetylglucosamine-N-acetylmannosaminuronate-N-acetamido-4,6-dideoxy-D-galactose [periplasm] | several | - | WP_027275432.1 | -
ECAP1pp: Enterobacterial common antigen polymerase (periplasm) | 2 Undecaprenyl-diphospho N-acetylglucosamine-N-acetylmannosaminuronate-N-acetamido-4,6-dideoxy-D-galactose => (enterobacterial common antigen)x2 undecaprenyl-diphosphate + H+ + Undecaprenyl diphosphate | periplasm | - | WP_036024269.1 and WP_051155789.1 | -
ECAP2pp: Enterobacterial common antigen polymerase (periplasm) | (enterobacterial common antigen)x2 undecaprenyl-diphosphate + Undecaprenyl-diphospho N-acetylglucosamine-N-acetylmannosaminuronate-N-acetamido-4,6-dideoxy-D-galactose => (enterobacterial common antigen)x3 undecaprenyl-diphosphate + H+ + Undecaprenyl diphosphate | periplasm | - | WP_036024269.1 and WP_051155789.1 | -
ECAP3pp: Enterobacterial common antigen polymerase (periplasm) | (enterobacterial common antigen)x3 undecaprenyl-diphosphate + Undecaprenyl-diphospho N-acetylglucosamine-N-acetylmannosaminuronate-N-acetamido-4,6-dideoxy-D-galactose => (enterobacterial common antigen)x4 undecaprenyl-diphosphate + H+ + Undecaprenyl diphosphate | periplasm | - | WP_036024269.1 and WP_051155789.1 | -
ECA4OALpp: Enterobacterial common antigen (x4) O-antigen ligase (periplasm) | Core oligosaccharide lipid A + (enterobacterial common antigen)x4 undecaprenyl-diphosphate => (enterobacterial common antigen)x4 core oligosaccharide lipid A + H+ + Undecaprenyl diphosphate | periplasm | - | - | -
ECA4COLIPAabctex: Enterobacterial common antigen (x4) core oligosaccharide lipid A transport via ABC system (periplasm to extracellular) | ATP [cytosol] + H2O [cytosol] + (enterobacterial common antigen)x4 core oligosaccharide lipid A [periplasm] => ADP [cytosol] + H+ [cytosol] + Phosphate [cytosol] + (enterobacterial common antigen)x4 core oligosaccharide lipid A [extracellular space] | several | - | WP_027274146.1 and WP_027274147.1 and WP_027274872.1 and WP_027274874.1 and WP_036023968.1 | -
COLIPAKpp: Lipid A core kinase (periplasm) | Core oligosaccharide lipid A + Undecaprenyl diphosphate => Core oligosaccharide lipid A diphosphate + Undecaprenyl phosphate | periplasm | - | WP_027274446.1 | -
COLIPAPabctex: Core oligosaccharide lipid A diphosphate transport via ABC system (periplasm to extracellular) | ATP [cytosol] + H2O [cytosol] + Core oligosaccharide lipid A diphosphate [periplasm] => ADP [cytosol] + H+ [cytosol] + Phosphate [cytosol] + Core oligosaccharide lipid A diphosphate [extracellular space] | several | - | WP_027274146.1 and WP_027274147.1 and WP_027274872.1 and WP_027274874.1 and WP_036023968.1 | -
UDCPPtppi: Undecaprenyl phosphate transport (cytoplasm to periplasm) | Undecaprenyl phosphate [periplasm] => Undecaprenyl phosphate [cytosol] | several | - | - | -
K2L4Aabctex: KDO(2)-lipid IV A transport via ABC system (periplasm to extracellular) | ATP [cytosol] + H2O [cytosol] + KDO(2)-lipid IV(A) [periplasm] => ADP [cytosol] + H+ [cytosol] + Phosphate [cytosol] + KDO(2)-lipid IV(A) [extracellular space] | several | - | WP_027274146.1 and WP_027274147.1 and WP_027274872.1 and WP_027274874.1 and WP_036023968.1 | -
KDOPS: 3-deoxy -D-manno-octulosonic -acid 8-phosphate synthase | D-Arabinose 5-phosphate + H2O + Phosphoenolpyruvate => 3-Deoxy-D-manno-octulosonate 8-phosphate + Phosphate | cytosol | 2.5.1.55 | WP_027273393.1 | -
KDOPP: 3-deoxy-manno-octulosonate-8-phosphatase | H2O + 3-Deoxy-D-manno-octulosonate 8-phosphate => 3-Deoxy-D-manno-2-octulosonate + Phosphate | cytosol | 3.1.3.45 | WP_036023970.1 | -
KDOCT2: 3-deoxy-manno-octulosonate cytidylyltransferase | CTP + 3-Deoxy-D-manno-2-octulosonate => CMP-3-deoxy-D-manno-octulosonate + Diphosphate | cytosol | 2.7.7.38 | WP_027274523.1 | -
MOAT: 3-deoxy-D-manno-octulosonic acid transferase | CMP-3-deoxy-D-manno-octulosonate + 2,3,2'3'-Tetrakis(beta-hydroxymyristoyl)-D-glucosaminyl-1,6-beta-D-glucosamine 1,4'-bisphosphate => CMP + H+ + KDO-lipid IV(A) | cytosol | 2.4.99.12 | WP_027273619.1 | -
MOAT2: 3-deoxy-D-manno-octulosonic acid transferase | CMP-3-deoxy-D-manno-octulosonate + KDO-lipid IV(A) => CMP + H+ + KDO(2)-lipid IV(A) | cytosol | 2.4.99.13 | WP_027273619.1 | -
EDTXS1: Endotoxin Synthesis (lauroyl transferase) | Dodecanoyl-ACP (n-C12:0ACP) + KDO(2)-lipid IV(A) => Acyl carrier protein + KDO(2)-lipid IV(A) with laurate | cytosol | 2.3.1.241 | WP_027274995.1 | -
UAGAAT: UDP-N-acetylglucosamine acyltransferase | (R)-3-Hydroxytetradecanoyl-[acyl-carrier protein] + UDP-N-acetyl-D-glucosamine <=> Acyl carrier protein + UDP-3-O-(3-hydroxytetradecanoyl)-N-acetylglucosamine | cytosol | 2.3.1.129 | WP_027274246.1 or (WP_027273274.1 and WP_027274246.1) | -
UHGADA: UDP-3-O-acetylglucosamine deacetylase | H2O + UDP-3-O-(3-hydroxytetradecanoyl)-N-acetylglucosamine => Acetate + UDP-3-O-(3-hydroxytetradecanoyl)-D-glucosamine | cytosol | 3.5.1.108 | WP_027274681.1 | -
U23GAAT: UDP-3-O-(3-hydroxymyristoyl)glucosamine acyltransferase | (R)-3-Hydroxytetradecanoyl-[acyl-carrier protein] + UDP-3-O-(3-hydroxytetradecanoyl)-D-glucosamine => Acyl carrier protein + H+ + UDP-2,3-bis(3-hydroxytetradecanoyl)glucosamine | cytosol | 2.3.1.191 | WP_027274248.1 | -
LPADSS: Lipid A disaccaride synthase | 2,3-Bis(3-hydroxytetradecanoyl)-beta-D-glucosaminyl 1-phosphate + UDP-2,3-bis(3-hydroxytetradecanoyl)glucosamine => H+ + Lipid A Disaccharide + UDP | cytosol | 2.4.1.182 | WP_027274245.1 | -
TDSK: Tetraacyldisaccharide 4'kinase | ATP + Lipid A Disaccharide => ADP + H+ + 2,3,2'3'-Tetrakis(beta-hydroxymyristoyl)-D-glucosaminyl-1,6-beta-D-glucosamine 1,4'-bisphosphate | cytosol | 2.7.1.130 | WP_027274521.1 | -
USHD: UDP-sugar hydrolase | H2O + UDP-2,3-bis(3-hydroxytetradecanoyl)glucosamine => 2 H+ + 2,3-Bis(3-hydroxytetradecanoyl)-beta-D-glucosaminyl 1-phosphate + UMP | cytosol | 3.6.1.54 | WP_027272751.1 | -
EDTXS2: Endotoxin Synthesis (myristoyl transferase) | KDO(2)-lipid IV(A) with laurate + Myristoyl-ACP (n-C14:0ACP) => Acyl carrier protein + KDO(2)-lipid (A) | cytosol | 2.3.1.243 | WP_027273344.1 | -
HEPT1: Heptosyltransferase I (LPS core synthesis) | ADP-L-glycero-D-manno-heptose + KDO(2)-lipid (A) => ADP + H+ + Heptosyl-kdo2-lipidA | cytosol | 2.4 | WP_027273618.1 | -
HEPT2: Heptosyltransferase II (LPS core synthesis) | ADP-L-glycero-D-manno-heptose + Heptosyl-kdo2-lipidA => ADP + H+ + Heptosyl-heptosyl-kdo2-lipidA | cytosol | 2 | WP_027273617.1 | -
HEPK1: LPS heptose kinase I (LPS core synthesis) | ATP + Heptosyl-heptosyl-kdo2-lipidA => ADP + H+ + Phospho-heptosyl-heptosyl-kdo2-lipidA | cytosol | - | WP_027275287.1 | -
HEPT3: Heptosyltransferase III (LPS core synthesis) | ADP-L-glycero-D-manno-heptose + Phospho-heptosyl-heptosyl-kdo2-lipidA => ADP + H+ + Heptosyl-phospho-heptosyl-heptosyl-kdo2-lipidA | cytosol | - | WP_027275289.1 | -
HEPK2: LPS heptose kinase II (LPS core synthesis) | ATP + Heptosyl-phospho-heptosyl-heptosyl-kdo2-lipidA => ADP + H+ + Phospho-heptosyl-phospho-heptosyl-heptosyl-kdo2-lipidA | cytosol | - | WP_027275284.1 | -
MOAT3C: 3-deoxy-D-manno-octulosonic acid transferase III (LPS core biosynthesis) | CMP-3-deoxy-D-manno-octulosonate + Phospho-heptosyl-phospho-heptosyl-heptosyl-kdo2-lipidA => CMP + H+ + Kdo-phospho-heptosyl-phospho-heptosyl-heptosyl-kdo2-lipidA | cytosol | - | WP_071783399.1 | -
RHAT1: Rhamnosyltransferase I (LPS core biosynthesis) | DTDP-L-rhamnose + Kdo-phospho-heptosyl-phospho-heptosyl-heptosyl-kdo2-lipidA => DTDP + H+ + Inner core oligosaccharide lipid A (E coli) | cytosol | - | - | -
GLCTR1: Glucosyltransferase I (LPS core synthesis) | Inner core oligosaccharide lipid A (E coli) + UDPglucose => Glucosyl-inner core oligosaccharide lipid A + H+ + UDP | cytosol | - | WP_027275288.1 | -
GALT1: Galactosyltransferase I (LPS core synthesis) | Glucosyl-inner core oligosaccharide lipid A + UDPglucose => Galactosyl-glucosyl-inner core oligosaccharide lipid A + H+ + UDP | cytosol | - | WP_027275286.1 | -
GLCTR2: Glucosyltransferase II (LPS core synthesis) | Galactosyl-glucosyl-inner core oligosaccharide lipid A + UDPglucose => Glucosyl-galactosyl-glucosyl-inner core oligosaccharide lipid A + H+ + UDP | cytosol | - | WP_027275285.1 | -
GLCTR3: Glucosyltransferase III (LPS core synthesis) | Glucosyl-galactosyl-glucosyl-inner core oligosaccharide lipid A + UDPglucose => Glucosyl-glucosyl-galactosyl-glucosyl-inner core oligosaccharide lipid A + H+ + UDP | cytosol | - | - | -
HEPT4: Heptosyltransferase IV (LPS core synthesis) | ADP-L-glycero-D-manno-heptose + Glucosyl-glucosyl-galactosyl-glucosyl-inner core oligosaccharide lipid A => ADP + Core oligosaccharide lipid A + H+ | cytosol | 2.4.1.56 | - | -
COLIPAabcpp: Core oligosaccharide lipid A transport via ABC system (periplasm) | ATP [cytosol] + Core oligosaccharide lipid A [cytosol] + H2O [cytosol] => ADP [cytosol] + H+ [cytosol] + Phosphate [cytosol] + Core oligosaccharide lipid A [periplasm] | several | - | WP_027274520.1 | -
COLIPAabctex: Core oligosaccharide lipid A transport via ABC system (periplasm to extracellular) | ATP [cytosol] + H2O [cytosol] + Core oligosaccharide lipid A [periplasm] => ADP [cytosol] + H+ [cytosol] + Phosphate [cytosol] + Core oligosaccharide lipid A [extracellular space] | several | - | WP_027274146.1 and WP_027274147.1 and WP_027274872.1 and WP_027274874.1 and WP_036023968.1 | -
LIPAHT2ex: Core oligosaccharide lipid A:hexadecanoate transferase (n-C16:0) (extracellular membrane) | Core oligosaccharide lipid A + H+ + Hexadecanoate (n-C16:0) => H2O + Hepta-acylated core oligosaccharide lipid A (E. coli) | extracellular space | - | WP_051155618.1 | -
LIPAabcpp: Lipid A transport via ABC system (periplasm) | ATP [cytosol] + H2O [cytosol] + KDO(2)-lipid (A) [cytosol] => ADP [cytosol] + H+ [cytosol] + Phosphate [cytosol] + KDO(2)-lipid (A) [periplasm] | several | - | WP_027274520.1 or WP_027275208.1 | -
LIPAabctex: Lipid A transport via ABC system (periplasm to extracellular) | ATP [cytosol] + H2O [cytosol] + KDO(2)-lipid (A) [periplasm] => ADP [cytosol] + H+ [cytosol] + Phosphate [cytosol] + KDO(2)-lipid (A) [extracellular space] | several | - | WP_027274146.1 and WP_027274147.1 and WP_027274872.1 and WP_027274874.1 and WP_036023968.1 | -
LIPAHTex: Lipid A:hexadecanoate transferase (n-C16:0) (extracellular membrane) | H+ + Hexadecanoate (n-C16:0) + KDO(2)-lipid (A) => H2O + Hepta-acylated KDO(2)-lipid (A) | extracellular space | - | WP_051155618.1 | -
PETNT161pp: Phosphoethanolamine transferase (c-C16:1) | KDO(2)-lipid (A) + Phosphatidylethanolamine (dihexadec-9enoyl, n-C16:1) => 1,2-Diacyl-sn-glycerol (dihexadec-9-enoyl, n-C16:1) + Phosphoethanolamine KDO(2)-lipid (A) | periplasm | - | WP_027273416.1 | -
ENLIPAabctex: Phosphoethanolamine lipid A transport via ABC system (periplasm to extracellular) | ATP [cytosol] + H2O [cytosol] + Phosphoethanolamine KDO(2)-lipid (A) [periplasm] => ADP [cytosol] + H+ [cytosol] + Phosphate [cytosol] + Phosphoethanolamine KDO(2)-lipid (A) [extracellular space] | several | - | WP_027274146.1 and WP_027274147.1 and WP_027274872.1 and WP_027274874.1 and WP_036023968.1 | -
PETNT181pp: Phosphoethanolamine transferase (c-C16:1) | KDO(2)-lipid (A) + Phosphatidylethanolamine (dioctadec-11-enoyl, n-C18:1) => 1,2-Diacyl-sn-glycerol (dioctadec-11-enoyl, n-C18:1) + Phosphoethanolamine KDO(2)-lipid (A) | periplasm | - | WP_027273416.1 | -
EDTXS3: Endotoxin Synthesis (palmitoleoyl ACP) | Cis-hexadec-9-enoyl-[acyl-carrier protein] (n-C16:1) + KDO(2)-lipid IV(A) => Acyl carrier protein + KDO(2)-lipid IV(A) with palmitoleoyl | cytosol | - | WP_027273244.1 | -
EDTXS4: Endotoxin Synthesis (myristoyl transferase) | KDO(2)-lipid IV(A) with palmitoleoyl + Myristoyl-ACP (n-C14:0ACP) => Acyl carrier protein + Cold adapted KDO(2)-lipid (A) | cytosol | - | WP_027273344.1 | -
LIPACabcpp: Lipid (cold) A transport via ABC system (periplasm) | ATP [cytosol] + H2O [cytosol] + Cold adapted KDO(2)-lipid (A) [cytosol] => ADP [cytosol] + H+ [cytosol] + Phosphate [cytosol] + Cold adapted KDO(2)-lipid (A) [periplasm] | several | - | WP_027274520.1 | -
CLIPAabctex: Cold lipid A transport via ABC system (periplasm to extracellular) | ATP [cytosol] + H2O [cytosol] + Cold adapted KDO(2)-lipid (A) [periplasm] => ADP [cytosol] + H+ [cytosol] + Phosphate [cytosol] + Cold adapted KDO(2)-lipid (A) [extracellular space] | several | - | WP_027274146.1 and WP_027274147.1 and WP_027274872.1 and WP_027274874.1 and WP_036023968.1 | -
S7PI: Sedoheptulose 7-phosphate isomerase | Sedoheptulose 7-phosphate => D-Glycero-D-manno-heptose 7-phosphate | cytosol | 5.3.1.28 | WP_027273922.1 or WP_027274910.1 or WP_027275147.1 | -
GMHEPK: D-glycero-D-manno-heptose 7-phosphate kinase | ATP + D-Glycero-D-manno-heptose 7-phosphate => ADP + D-Glycero-D-manno-heptose 1,7-bisphosphate + H+ | cytosol | - | WP_027274990.1 or WP_027274994.1 | -
GMHEPPA: D-glycero-D-manno-heptose 1,7-bisphosphate phosphatase | D-Glycero-D-manno-heptose 1,7-bisphosphate + H2O => D-Glycero-D-manno-heptose 1-phosphate + Phosphate | cytosol | - | WP_027274949.1 | -
GMHEPAT: D-glycero-D-manno-hepose 1-phosphate adenyltransferase | ATP + D-Glycero-D-manno-heptose 1-phosphate + H+ => ADP-D-glycero-D-manno-heptose + Diphosphate | cytosol | 2.7.7.70 | WP_027274990.1 or WP_027274994.1 | -
AGMHE: ADP-D-glycero-D-manno-heptose epimerase | ADP-D-glycero-D-manno-heptose => ADP-L-glycero-D-manno-heptose | cytosol | 5.1.3.20 | WP_027273616.1 | -